Path2Models BMID000000142341: Propanoate metabolism
Organism: Escherichia coli OR:K5:H- (strain ABU 83972)
22 reactions and 42 genes.
The model assigns no subsystems; reactions are grouped by the KEGG pathway of their KEGG reaction, so a group may be only a fragment of its pathway. Arrows are two-way because the pipeline did not curate directions.

1. 3-Hydroxypropionyl-CoA hydro-lyase, EC 4.2.1.116, 4.2.1.17
   H2O + acryloyl-CoA(4-) ⇌ 3-hydroxypropanoyl-CoA(4-)  (intracellular)
   Genes: ECABU_c26730 or ECABU_c43480 or MetaCyc_GI9N_421_MONOMER

2. beta-alanine:2-oxoglutarate aminotransferase, EC 2.6.1.19, 2.6.1.55
   3-oxopropanoate + L-glutamate ⇌ beta-alanine zwitterion + 2-oxoglutarate  (intracellular)
   Genes: ECABU_c29250 or MetaCyc_GI9N_2845_MONOMER

3. L-Alanine:3-oxopropanoate aminotransferase, EC 2.6.1.18
   3-oxopropanoate + L-alanine zwitterion ⇌ beta-alanine zwitterion + pyruvate  (intracellular)
   Genes: ECABU_c29250

4. (2S,3R)-3-hydroxybutane-1,2,3-tricarboxylate pyruvate-lyase (succinate-forming), EC 4.1.3.30
   pyruvate + succinate(2-) ⇌ (2S,3R)-3-hydroxybutane-1,2,3-tricarboxylate  (intracellular)
   Genes: ECABU_c04260

5. (2S,3R)-3-Hydroxybutane-1,2,3-tricarboxylate hydro-lyase, EC 4.2.1.99
   (2S,3R)-3-hydroxybutane-1,2,3-tricarboxylate ⇌ (Z)-but-2-ene-1,2,3-tricarboxylate + H2O  (intracellular)
   Genes: ECABU_c01310

6. 2-Hydroxybutane-1,2,3-tricarboxylate hydro-lyase, EC 4.2.1.79
   (2R,3S)-2-methylcitrate ⇌ (Z)-but-2-ene-1,2,3-tricarboxylate + H2O  (intracellular)
   Genes: ECABU_c04280

7. glycerone-phosphate phosphate-lyase (methylglyoxal-forming), EC 4.2.3.3
   methylglyoxal + phosphate ⇌ glycerone phosphate  (intracellular)
   Genes: ECABU_c09950 or MetaCyc_GI9N_975_MONOMER

8. Propane-1,2-diol:NAD+ oxidoreductase, EC 1.1.1.77
   H(+) + NADH(2-) + (S)-lactaldehyde ⇌ propane-1,2-diol + NAD(+)  (intracellular)
   Genes: ECABU_c30690

9. 2-Hydroxybutyrate:NAD+ oxidoreductase, EC 1.1.1.27
   H(+) + NADH(2-) + 2-oxobutanoate ⇌ 2-hydroxybutyrate + NAD(+)  (intracellular)
   Genes: ECABU_c45920

10. Propane-1,3-diol:NAD+ 1-oxidoreductase, EC 1.1.1.1, 1.1.1.202
   H(+) + NADH(2-) + propanal ⇌ propan-1-ol + NAD(+)  (intracellular)
   Genes: MetaCyc_GI9N_430_MONOMER or MetaCyc_GI9N_709_MONOMER or MetaCyc_GI9N_1488_MONOMER or MetaCyc_GI9N_3922_MONOMER or MetaCyc_GI9N_4268_MONOMER

11. Acetyl-CoA:carbon-dioxide ligase (ADP-forming), EC 6.4.1.2
   H(+) + malonyl-CoA(5-) + ADP + phosphate ⇌ acetyl-CoA(4-) + ATP + bicarbonate  (intracellular)
   Genes: ECABU_c01980 or ECABU_c26490 or ECABU_c36640 or ECABU_c36650

12. Acetyl-CoA:acetyl-CoA C-acetyltransferase, EC 2.3.1.16, 2.3.1.9
   CoA + acetoacetyl-CoA(4-) ⇌ 2 acetyl-CoA(4-)  (intracellular)
   Genes: ECABU_c25600 or ECABU_c31430

13. Acetoacetyl-CoA:acetate CoA-transferase, EC 2.8.3.8
   acetoacetate + acetyl-CoA(4-) ⇌ acetoacetyl-CoA(4-) + acetate  (intracellular)
   Genes: ECABU_c25570 or ECABU_c25580

14. ATP:propanoate phosphotransferase, EC 2.7.2.1, 2.7.2.15
   ATP + propionate ⇌ propanoyl phosphate + ADP  (intracellular)
   Genes: ECABU_c35320 or ECABU_c26280 or MetaCyc_GI9N_2557_MONOMER or MetaCyc_GI9N_3438_MONOMER

15. propanoyl-CoA:phosphate propanoyltransferase, EC 2.3.1.8, 2.3.1.n10
   CoA + propanoyl phosphate ⇌ propionyl-CoA(4-) + phosphate  (intracellular)
   Genes: ECABU_c26290

16. propanoyl-CoA:formate C-propanoyltransferase, EC 2.3.1.54
   formate + propionyl-CoA(4-) ⇌ CoA + 2-oxobutanoate  (intracellular)
   Genes: ECABU_c08640 or ECABU_c09410 or ECABU_c35310 or ECABU_c44620

17. Propionyladenylate:CoA propionyltransferase, EC 6.2.1.1, 6.2.1.17
   H(+) + AMP + propionyl-CoA(4-) ⇌ CoA + propanoyl-AMP(1-)  (intracellular)
   Genes: ECABU_c04290 or ECABU_c46140

18. ATP:propanoate adenylyltransferase, EC 2.8.3.1, 6.2.1.1, 6.2.1.17
   H(+) + ATP + propionate ⇌ diphosphate(3-) + propanoyl-AMP(1-)  (intracellular)
   Genes: ECABU_c04290 or ECABU_c46140

19. propanoyl-CoA:oxaloacetate C-propanoyltransferase (thioester-hydrolysing, 1-carboxyethyl-forming), EC 2.3.3.5, 4.1.3.31
   H2O + oxaloacetate + propionyl-CoA(4-) ⇌ H(+) + (2R,3S)-2-methylcitrate + CoA  (intracellular)
   Genes: ECABU_c04270

20. Succinate:CoA ligase (ADP-forming), EC 6.2.1.4, 6.2.1.5
   ADP + phosphate + succinyl-CoA(5-) ⇌ CoA + succinate(2-) + ATP  (intracellular)
   Genes: ECABU_c07730 or ECABU_c07740 or ECABU_c45890 or ECABU_c45900

21. Succinate:CoA ligase (GDP-forming), EC 6.2.1.4
   H(+) + CoA + succinate(2-) + GTP ⇌ GDP(2-) + phosphate + succinyl-CoA(5-)  (intracellular)
   Genes: ECABU_c07730 or ECABU_c07740 or ECABU_c45890 or ECABU_c45900

22. (R)-Methylmalonyl-CoA CoA-carbonylmutase, EC 5.4.99.2
   succinyl-CoA(5-) ⇌ (R)-methylmalonyl-CoA(5-)  (intracellular)
   Genes: ECABU_c32000

Genes: ECABU_c07730, ECABU_c07740, ECABU_c45890, ECABU_c45900, ECABU_c25600, ECABU_c31430, ECABU_c32000, ECABU_c26730, ECABU_c43480, MetaCyc_GI9N_421_MONOMER, ECABU_c29250, MetaCyc_GI9N_2845_MONOMER, ECABU_c09950, MetaCyc_GI9N_975_MONOMER, ECABU_c30690, ECABU_c01980, ECABU_c26490, ECABU_c36640, ECABU_c36650, ECABU_c26290, ECABU_c08640, ECABU_c09410, ECABU_c35310, ECABU_c44620, ECABU_c35320, ECABU_c26280, MetaCyc_GI9N_2557_MONOMER, MetaCyc_GI9N_3438_MONOMER, ECABU_c04280, ECABU_c01310, ECABU_c04290, ECABU_c46140, ECABU_c04260, ECABU_c04270, ECABU_c25570, ECABU_c25580, ECABU_c45920, MetaCyc_GI9N_430_MONOMER, MetaCyc_GI9N_709_MONOMER, MetaCyc_GI9N_1488_MONOMER, MetaCyc_GI9N_3922_MONOMER, MetaCyc_GI9N_4268_MONOMER